One subsystem of AGORA2 Escherichia coli O104 H4 str C227 11, a genome-scale metabolic model of Escherichia coli O104 H4 str C227 11, version 2.01: 8 reactions and 8 genes.

1. 1-Phosphatidyl-1D-Myo-Inositol-3, 4-Bisphosphate 4-Phosphohydrolase, EC 3.1.3.66
   Water + 1-phosphatidyl-1D-myo-inositol 3,4-bisphosphate(5-) => 1-phosphatidyl-1D-myo-inositol 3-phosphate(3-) + hydrogenphosphate  (cytosol)
   Genes: C22711_RS08620

2. Inositol-1, 4, 5-Trisphosphate 3-Kinase
   ATP + 1D-myo-inositol 1,4,5-trisphosphate(6-) => ADP + proton + 1D-myo-inositol 1,3,4,5-tetrakisphosphate(8-)  (cytosol)
   Genes: C22711_RS06045 or WP_000570540.1

3. Myo-Inositol 1-Phosphatase, EC 3.1.3.25
   Water + 1D-myo-inositol 1-phosphate(2-) => myo-inositol + hydrogenphosphate  (cytosol)
   Genes: C22711_RS00330

4. Inositol-3, 4-Bisphosphate 4-Phosphatase, EC 3.1.3.66
   Water + 1D-myo-Inositol 3,4-bisphosphate => 1D-myo-inositol 3-phosphate(2-) + hydrogenphosphate  (cytosol)
   Genes: C22711_RS08620

5. Myo-Inositol 3-Phosphatase, EC 3.1.3.25
   Water + 1D-myo-inositol 3-phosphate(2-) => myo-inositol + hydrogenphosphate  (cytosol)
   Genes: C22711_RS00330

6. Myo-Inositol 4-Phosphatase, EC 3.1.3.25
   Water + 1D-myo-inositol 4-phosphate(2-) => myo-inositol + hydrogenphosphate  (cytosol)
   Genes: C22711_RS00330

7. myo-Inositol-hexakisphosphate 6-phosphohydrolase
   Water + myo-inositol hexakisphosphate(12-) <=> myo-inositol 1,3,4,5,6-pentakisphosphate(10-) + hydrogenphosphate  (cytosol)
   Genes: C22711_RS07555 or WP_001132955.1

8. ATP:1-phosphatidyl-1D-myo-inositol-4-phosphate 5-phosphotransferase
   ATP + 1-phosphatidyl-1D-myo-inositol 4-phosphate(3-) <=> ADP + proton + phosphatidylinositol 4,5-bisphosphate  (cytosol)
   Genes: WP_000193393.1 or WP_000818618.1

Genes: C22711_RS08620, C22711_RS06045, WP_000570540.1, C22711_RS00330, C22711_RS07555, WP_001132955.1, WP_000193393.1, WP_000818618.1

Subsystem: Inositol phosphate metabolism